AGORA2 Escherichia coli 2861200: Alanine and aspartate metabolism
Organism: Escherichia coli 2861200
12 reactions and 19 genes.

1. Alanine Racemase, EC 5.1.1.1
   L-alanine <-> D-alanine  (cytosol)
   Genes: 1116023.3.1522.peg or 1116023.3.4848.peg
   Rhea 20252; KEGG R00401; MetaNetX MNXR95693

2. D-alanine--D-alanine ligase (EC 6.3.2.4)
   2 D-alanine + ATP -> ADP + D-Alanyl-D-alanine + H+ + phosphate  (cytosol)
   MetaNetX MNXR614

3. D-Amino acid dehydrogenase, EC 1.4.99.1
   D-alanine + FAD + H2O -> FADH2 + Ammonium + Pyruvate  (cytosol)
   Genes: WP_001266908.1 or EC2861200_RS07615
   MetaNetX MNXR82105

4. N-Acetyl-L-Aspartate Amidohydrolase, EC 3.5.1.15
   N-acetyl-L-aspartate(2-) + H2O -> Acetate + L-aspartate  (cytosol)
   Genes: EC2861200_RS10900
   MetaNetX MNXR101806

5. Argininosuccinate Synthase, EC 6.3.4.5
   L-aspartate + ATP + L-citrulline -> AMP + N(omega)-(L-Arginino)succinate + H+ + Diphosphate  (cytosol)
   Genes: 1116023.3.3854_23.peg
   Rhea 10935; KEGG R01954; MetaNetX MNXR95949

6. Argininosuccinate Lyase, EC 4.3.2.1
   N(omega)-(L-Arginino)succinate <-> L-arginine + Fumarate  (cytosol)
   Genes: 1116023.3.1481_25.peg or 1116023.3.4752_26.peg
   Rhea 24023; KEGG R01086; MetaNetX MNXR95948

7. Asparagine Synthase (Glutamine-Hydrolysing), EC 6.3.5.4
   L-aspartate + ATP + L-glutamine + H2O -> AMP + L-asparagine + L-glutamate + H+ + Diphosphate  (cytosol)
   Genes: 1116023.3.2479_11.peg or 1116023.3.878_11.peg
   Rhea 12231; KEGG R00578; MetaNetX MNXR96059

8. L Aspartate ammonia ligase ADP forming
   L-aspartate + ATP + Ammonium <-> ADP + L-asparagine + H+ + phosphate  (cytosol)
   Genes: EC2861200_RS18425
   MetaNetX MNXR93660

9. L-Asparagine Amidohydrolase / Cyanoamino Acid Metabolism / Nitrogen Metabolism Ec:3.5.1.1 Ec:3.5.1.38
   L-asparagine + H2O -> L-aspartate + Ammonium  (cytosol)
   Genes: 1116023.3.2163_16.peg or 1116023.3.3514_15.peg
   MetaNetX MNXR81754

10. asparagine synthetase, EC 6.3.1.1
   L-aspartate + ATP + Ammonium -> AMP + L-asparagine + H+ + Diphosphate  (cytosol)
   Genes: 1116023.3.4526.peg
   MetaNetX MNXR81756

11. L-aspartase, EC 4.3.1.1
   L-aspartate -> Fumarate + Ammonium  (cytosol)
   Genes: EC2861200_RS24750 or WP_001385092.1
   Rhea 16604; KEGG R00490; MetaNetX MNXR96099

12. Aspartate Transaminase, EC 2.6.1.1
   2-Oxoglutarate + L-aspartate <-> L-glutamate + Oxaloacetate  (cytosol)
   Genes: 1116023.3.1180.peg or 1116023.3.238.peg or 1116023.3.239.peg
   Rhea 21827; KEGG R00355; MetaNetX MNXR96079